Sesquiterpenoid and triterpenoid biosynthesis in Staphylococcus aureus (strain JH9)
Subsystem of Path2Models BMID000000141412, a genome-scale metabolic model of Staphylococcus aureus (strain JH9). It holds 1 reaction and 1 gene.
The model assigns no subsystems; reactions are grouped by the KEGG pathway of their KEGG reaction, so a group may be only a fragment of its pathway. Arrows are two-way because the pipeline did not curate directions.

1. farnesyl-diphosphate:farnesyl-diphosphate farnesyltransferase (MNXR59177_i), EC 2.5.1.-, 2.5.1.103, 2.5.1.21, 2.5.1.96
   2 Farnesyl diphosphate ⇌ diphosphate(3-) + presqualene diphosphate  (intracellular)
   Genes: SaurJH9_2584
   KEGG R00702